A KEGG organism pathway
Organism: Salmonella enterica subsp. enterica serovar 4,[5],12:i:- 08-1736 (Prokaryotes > Bacteria > Enterobacteria > Salmonella) (part 1 of 3)
Derived from the reference map by orthology, which does not show that the pathway is active here.

Reaction sequence 1:
(1) L-Glutamate <=> L-Glutamyl-tRNA(Glu). tRNA(Glu) + L-Glutamate + ATP <=> L-Glutamyl-tRNA(Glu) + Diphosphate + AMP (R05578, EC 6.1.1.17). Catalysed by glutamyl-tRNA synthetase: gltX (SE451236_18290).
(2) L-Glutamyl-tRNA(Glu) <=> (S)-4-Amino-5-oxopentanoate. L-Glutamyl-tRNA(Glu) + NADPH + H+ <=> (S)-4-Amino-5-oxopentanoate + tRNA(Glu) + NADP+ (R04109, EC 1.2.1.70). Catalysed by glutamyl-tRNA reductase: hemA (SE451236_14825).
(3) (S)-4-Amino-5-oxopentanoate <=> 5-Aminolevulinate. 5-Aminolevulinate <=> (S)-4-Amino-5-oxopentanoate (R02272, EC 5.4.3.8). Catalysed by glutamate-1-semialdehyde 2,1-aminomutase: SE451236_07030.
(4) 5-Aminolevulinate <=> Porphobilinogen. 2 5-Aminolevulinate <=> Porphobilinogen + 2 H2O (R00036, EC 4.2.1.24). Catalysed by porphobilinogen synthase: SE451236_07870.
(5) Porphobilinogen <=> Hydroxymethylbilane. 4 Porphobilinogen + H2O <=> Hydroxymethylbilane + 4 Ammonia (R00084, EC 2.5.1.61). Catalysed by hydroxymethylbilane synthase: hemC (SE451236_01210).
(6) Hydroxymethylbilane <=> Uroporphyrinogen III. Hydroxymethylbilane <=> Uroporphyrinogen III + H2O (R03165, EC 4.2.1.75). Catalysed by uroporphyrinogen-III synthase: hemD (SE451236_01215).
(7) Uroporphyrinogen III <=> Coproporphyrinogen III. Uroporphyrinogen III <=> Coproporphyrinogen III + 4 CO2 (R03197, EC 4.1.1.37). Catalysed by uroporphyrinogen decarboxylase: hemE (SE451236_00065).
(8) Coproporphyrinogen III <=> Protoporphyrinogen IX. Coproporphyrinogen III + Oxygen <=> Protoporphyrinogen IX + 2 CO2 + 2 H2O (R03220, EC 1.3.3.3). Catalysed by coproporphyrinogen III oxidase: SE451236_18480. Alternatively: Coproporphyrinogen III + 2 S-Adenosyl-L-methionine <=> Protoporphyrinogen IX + 2 CO2 + 2 L-Methionine + 2 5'-Deoxyadenosine (R06895, EC 1.3.98.3). Catalysed by oxygen-independent coproporphyrinogen III oxidase: SE451236_00850, SE451236_00885.
(9) Protoporphyrinogen IX <=> Protoporphyrin. Protoporphyrinogen IX + 3 Quinone <=> Protoporphyrin + 3 Hydroquinone (R09489, EC 1.3.5.3). Catalysed by menaquinone-dependent protoporphyrinogen oxidase: hemG (SE451236_00965).
(10) Protoporphyrin <=> Heme. Protoporphyrin + Fe2+ <=> Heme + 2 H+ (R00310, EC 4.98.1.1). Catalysed by protoporphyrin/coproporphyrin ferrochelatase: SE451236_08465.

Reaction sequence 2:
(1) Pyruvate <=> (S)-2-Acetolactate. (S)-2-Acetolactate + CO2 <=> 2 Pyruvate (R00226, EC 2.2.1.6). Catalysed by acetolactate synthase I/II/III large subunit: SE451236_01390, SE451236_01930, SE451236_06590; acetolactate synthase I/III small subunit: SE451236_01935, ilvH (SE451236_06595); acetolactate synthase II small subunit: ilvM (SE451236_01385).
(2) (S)-2-Acetolactate <=> 3-Hydroxy-3-methyl-2-oxobutanoic acid (R05071, EC 1.1.1.86). Catalysed by ketol-acid reductoisomerase: SE451236_01350.
(3) 3-Hydroxy-3-methyl-2-oxobutanoic acid <=> (R)-2,3-Dihydroxy-3-methylbutanoate. (R)-2,3-Dihydroxy-3-methylbutanoate + NADP+ <=> 3-Hydroxy-3-methyl-2-oxobutanoic acid + NADPH + H+ (R04440, EC 1.1.1.86). Catalysed by ketol-acid reductoisomerase: SE451236_01350.
Alternative to steps 2-3: (S)-2-Acetolactate => (R)-2,3-Dihydroxy-3-methylbutanoate. (R)-2,3-Dihydroxy-3-methylbutanoate + NADP+ <=> (S)-2-Acetolactate + NADPH + H+ (R04439, EC 1.1.1.86). Catalysed by ketol-acid reductoisomerase: SE451236_01350.
(4) (R)-2,3-Dihydroxy-3-methylbutanoate <=> 3-Methyl-2-oxobutanoic acid. (R)-2,3-Dihydroxy-3-methylbutanoate <=> 3-Methyl-2-oxobutanoic acid + H2O (R04441, EC 4.2.1.9). Catalysed by dihydroxy-acid dehydratase: SE451236_01375, SE451236_03255.
(5) 3-Methyl-2-oxobutanoic acid <=> L-Valine. L-Valine + 2-Oxoglutarate <=> 3-Methyl-2-oxobutanoic acid + L-Glutamate (R01214, EC 2.6.1.42). Catalysed by branched-chain amino acid aminotransferase: SE451236_01380.
(6) New starting compound: 2-Oxobutanoate <=> (S)-2-Aceto-2-hydroxybutanoate. Pyruvate + 2-Oxobutanoate <=> (S)-2-Aceto-2-hydroxybutanoate + CO2 (R08648, EC 2.2.1.6). Catalysed by acetolactate synthase I/II/III large subunit: SE451236_01390, SE451236_01930, SE451236_06590; acetolactate synthase I/III small subunit: SE451236_01935, ilvH; acetolactate synthase II small subunit: ilvM.
(7) (S)-2-Aceto-2-hydroxybutanoate <=> (R)-3-Hydroxy-3-methyl-2-oxopentanoate (R05069, EC 1.1.1.86). Catalysed by ketol-acid reductoisomerase: SE451236_01350.
(8) (R)-3-Hydroxy-3-methyl-2-oxopentanoate <=> (R)-2,3-Dihydroxy-3-methylpentanoate. (R)-2,3-Dihydroxy-3-methylpentanoate + NADP+ <=> (R)-3-Hydroxy-3-methyl-2-oxopentanoate + NADPH + H+ (R05068, EC 1.1.1.86). Catalysed by ketol-acid reductoisomerase: SE451236_01350.
(9) (R)-2,3-Dihydroxy-3-methylpentanoate <=> (S)-3-Methyl-2-oxopentanoic acid. (R)-2,3-Dihydroxy-3-methylpentanoate <=> (S)-3-Methyl-2-oxopentanoic acid + H2O (R05070, EC 4.2.1.9). Catalysed by dihydroxy-acid dehydratase: SE451236_01375, SE451236_03255.
(10) (S)-3-Methyl-2-oxopentanoic acid <=> L-Isoleucine. L-Isoleucine + 2-Oxoglutarate <=> (S)-3-Methyl-2-oxopentanoic acid + L-Glutamate (R02199, EC 2.6.1.42). Catalysed by branched-chain amino acid aminotransferase: SE451236_01380.

Reaction sequence 3:
(1) 5-Phospho-alpha-D-ribose 1-diphosphate <=> 1-(5-Phospho-D-ribosyl)-ATP. 1-(5-Phospho-D-ribosyl)-ATP + Diphosphate <=> ATP + 5-Phospho-alpha-D-ribose 1-diphosphate (R01071, EC 2.4.2.17). Catalysed by ATP phosphoribosyltransferase: hisG (SE451236_16565).
(2) 1-(5-Phospho-D-ribosyl)-ATP <=> Phosphoribosyl-AMP. 1-(5-Phospho-D-ribosyl)-ATP + H2O <=> Phosphoribosyl-AMP + Diphosphate (R04035, EC 3.6.1.31). Catalysed by phosphoribosyl-AMP cyclohydrolase / phosphoribosyl-ATP pyrophosphohydrolase: SE451236_16600.
(3) Phosphoribosyl-AMP <=> 5-(5-Phospho-D-ribosylaminoformimino)-1-(5-phosphoribosyl)-imidazole-4-carboxamide. Phosphoribosyl-AMP + H2O <=> 5-(5-Phospho-D-ribosylaminoformimino)-1-(5-phosphoribosyl)-imidazole-4-carboxamide (R04037, EC 3.5.4.19). Catalysed by phosphoribosyl-AMP cyclohydrolase / phosphoribosyl-ATP pyrophosphohydrolase: SE451236_16600.
(4) 5-(5-Phospho-D-ribosylaminoformimino)-1-(5-phosphoribosyl)-imidazole-4-carboxamide <=> N-(5'-Phospho-D-1'-ribulosylformimino)-5-amino-1-(5''-phospho-D-ribosyl)-4-imidazolecarboxamide (R04640, EC 5.3.1.16). Catalysed by phosphoribosylformimino-5-aminoimidazole carboxamide ribotide isomerase: SE451236_16590.
(5) N-(5'-Phospho-D-1'-ribulosylformimino)-5-amino-1-(5''-phospho-D-ribosyl)-4-imidazolecarboxamide <=> D-erythro-1-(Imidazol-4-yl)glycerol 3-phosphate. N-(5'-Phospho-D-1'-ribulosylformimino)-5-amino-1-(5''-phospho-D-ribosyl)-4-imidazolecarboxamide + L-Glutamine <=> D-erythro-1-(Imidazol-4-yl)glycerol 3-phosphate + 1-(5'-Phosphoribosyl)-5-amino-4-imidazolecarboxamide + L-Glutamate (R04558, EC 4.3.2.10). Catalysed by imidazole glycerol-phosphate synthase subunit HisF: SE451236_16595; imidazole glycerol-phosphate synthase subunit HisH: hisH (SE451236_16585).
(6) D-erythro-1-(Imidazol-4-yl)glycerol 3-phosphate <=> 3-(Imidazol-4-yl)-2-oxopropyl phosphate. D-erythro-1-(Imidazol-4-yl)glycerol 3-phosphate <=> 3-(Imidazol-4-yl)-2-oxopropyl phosphate + H2O (R03457, EC 4.2.1.19). Catalysed by imidazoleglycerol-phosphate dehydratase / histidinol-phosphatase: SE451236_16580.
(7) 3-(Imidazol-4-yl)-2-oxopropyl phosphate <=> L-Histidinol phosphate. L-Histidinol phosphate + 2-Oxoglutarate <=> 3-(Imidazol-4-yl)-2-oxopropyl phosphate + L-Glutamate (R03243, EC 2.6.1.9). Catalysed by histidinol-phosphate aminotransferase: SE451236_16575.
(8) L-Histidinol phosphate <=> L-Histidinol. L-Histidinol phosphate + H2O <=> L-Histidinol + Orthophosphate (R03013, EC 3.1.3.15). Catalysed by imidazoleglycerol-phosphate dehydratase / histidinol-phosphatase: SE451236_16580.
(9) L-Histidinol <=> L-Histidinal. L-Histidinol + NAD+ <=> L-Histidinal + NADH + H+ (R03012, EC 1.1.1.23). Catalysed by histidinol dehydrogenase: hisD (SE451236_16570).
(10) L-Histidinal <=> L-Histidine. L-Histidinal + H2O + NAD+ <=> L-Histidine + NADH + H+ (R01163, EC 1.1.1.23). Catalysed by histidinol dehydrogenase: hisD.

Reaction sequence 4:
(1) GTP <=> 2,5-Diamino-6-(5-phospho-D-ribosylamino)pyrimidin-4(3H)-one. GTP + 4 H2O <=> Formate + 2,5-Diamino-6-(5-phospho-D-ribosylamino)pyrimidin-4(3H)-one + 2 Orthophosphate (R00425, EC 3.5.4.25). Catalysed by GTP cyclohydrolase II: ribA (SE451236_14490).
(2) 2,5-Diamino-6-(5-phospho-D-ribosylamino)pyrimidin-4(3H)-one <=> 5-Amino-6-(5'-phosphoribosylamino)uracil. 2,5-Diamino-6-(5-phospho-D-ribosylamino)pyrimidin-4(3H)-one + H2O <=> 5-Amino-6-(5'-phosphoribosylamino)uracil + Ammonia (R03459, EC 3.5.4.26). Catalysed by diaminohydroxyphosphoribosylaminopyrimidine deaminase / 5-amino-6-(5-phosphoribosylamino)uracil reductase: ribD (SE451236_08100).
(3) 5-Amino-6-(5'-phosphoribosylamino)uracil <=> 5-Amino-6-(5'-phospho-D-ribitylamino)uracil. 5-Amino-6-(5'-phospho-D-ribitylamino)uracil + NADP+ <=> 5-Amino-6-(5'-phosphoribosylamino)uracil + NADPH + H+ (R03458, EC 1.1.1.193). Catalysed by diaminohydroxyphosphoribosylaminopyrimidine deaminase / 5-amino-6-(5-phosphoribosylamino)uracil reductase: ribD.
(4) 5-Amino-6-(5'-phospho-D-ribitylamino)uracil <=> 5-Amino-6-(1-D-ribitylamino)uracil. 5-Amino-6-(5'-phospho-D-ribitylamino)uracil + H2O <=> 5-Amino-6-(1-D-ribitylamino)uracil + Orthophosphate (R07280, EC 3.1.3.104). Catalysed by FMN hydrolase / 5-amino-6-(5-phospho-D-ribitylamino)uracil phosphatase: SE451236_10370; FMN hydrolase / 5-amino-6-(5-phospho-D-ribitylamino)uracil phosphatase: SE451236_01155.
(5) New starting compound: D-Ribulose 5-phosphate <=> L-3,4-Dihydroxybutan-2-one 4-phosphate. D-Ribulose 5-phosphate <=> L-3,4-Dihydroxybutan-2-one 4-phosphate + Formate (R07281, EC 4.1.99.12). Catalysed by 3,4-dihydroxy 2-butanone 4-phosphate synthase: ribB (SE451236_22100).
(6) 5-Amino-6-(1-D-ribitylamino)uracil + L-3,4-Dihydroxybutan-2-one 4-phosphate <=> 6,7-Dimethyl-8-(D-ribityl)lumazine. 5-Amino-6-(1-D-ribitylamino)uracil + L-3,4-Dihydroxybutan-2-one 4-phosphate <=> 6,7-Dimethyl-8-(D-ribityl)lumazine + 2 H2O + Orthophosphate (R04457, EC 2.5.1.78). Catalysed by 6,7-dimethyl-8-ribityllumazine synthase: ribH (SE451236_08105).
(7) 6,7-Dimethyl-8-(D-ribityl)lumazine <=> Riboflavin. 2 6,7-Dimethyl-8-(D-ribityl)lumazine <=> Riboflavin + 5-Amino-6-(1-D-ribitylamino)uracil (R00066, EC 2.5.1.9). Catalysed by riboflavin synthase: SE451236_12995.
(8) Riboflavin <=> FMN. ATP + Riboflavin <=> ADP + FMN (R00549, EC 2.7.1.26). Catalysed by riboflavin kinase / FMN adenylyltransferase: SE451236_06235.
(9) FMN <=> FAD. ATP + FMN <=> Diphosphate + FAD (R00161, EC 2.7.7.2). Catalysed by riboflavin kinase / FMN adenylyltransferase: SE451236_06235.

Reaction sequence 5:
(1) Chorismate <=> Isochorismate (R01717, EC 5.4.4.2). Catalysed by isochorismate synthase: SE451236_08995; menaquinone-specific isochorismate synthase: SE451236_17745.
(2) Isochorismate <=> 2-Succinyl-5-enolpyruvyl-6-hydroxy-3-cyclohexene-1-carboxylate. Isochorismate + 2-Oxoglutarate <=> 2-Succinyl-5-enolpyruvyl-6-hydroxy-3-cyclohexene-1-carboxylate + CO2 (R08165, EC 2.2.1.9). Catalysed by 2-succinyl-5-enolpyruvyl-6-hydroxy-3-cyclohexene-1-carboxylate synthase: SE451236_17740.
(3) 2-Succinyl-5-enolpyruvyl-6-hydroxy-3-cyclohexene-1-carboxylate <=> (1R,6R)-6-Hydroxy-2-succinylcyclohexa-2,4-diene-1-carboxylate. 2-Succinyl-5-enolpyruvyl-6-hydroxy-3-cyclohexene-1-carboxylate <=> (1R,6R)-6-Hydroxy-2-succinylcyclohexa-2,4-diene-1-carboxylate + Pyruvate (R08166, EC 4.2.99.20). Catalysed by 2-succinyl-6-hydroxy-2,4-cyclohexadiene-1-carboxylate synthase: SE451236_17735.
(4) (1R,6R)-6-Hydroxy-2-succinylcyclohexa-2,4-diene-1-carboxylate <=> 2-Succinylbenzoate. 2-Succinylbenzoate + H2O <=> (1R,6R)-6-Hydroxy-2-succinylcyclohexa-2,4-diene-1-carboxylate (R04031, EC 4.2.1.113). Catalysed by o-succinylbenzoate synthase: SE451236_17725.
(5) 2-Succinylbenzoate <=> 2-Succinylbenzoyl-CoA. ATP + 2-Succinylbenzoate + CoA <=> AMP + Diphosphate + 2-Succinylbenzoyl-CoA (R04030, EC 6.2.1.26). Catalysed by o-succinylbenzoate---CoA ligase: SE451236_17720.
(6) 2-Succinylbenzoyl-CoA <=> 1,4-Dihydroxy-2-naphthoyl-CoA. 2-Succinylbenzoyl-CoA <=> 1,4-Dihydroxy-2-naphthoyl-CoA + H2O (R07263, EC 4.1.3.36). Catalysed by naphthoate synthase: SE451236_17730.
(7) 1,4-Dihydroxy-2-naphthoyl-CoA <=> 1,4-Dihydroxy-2-naphthoate. 1,4-Dihydroxy-2-naphthoyl-CoA + H2O <=> 1,4-Dihydroxy-2-naphthoate + CoA (R07262, EC 3.1.2.28). Catalysed by 1,4-dihydroxy-2-naphthoyl-CoA hydrolase: SE451236_12695.
(8) 1,4-Dihydroxy-2-naphthoate + all-trans-Polyprenyl diphosphate <=> Demethylmenaquinol. all-trans-Polyprenyl diphosphate + 1,4-Dihydroxy-2-naphthoate <=> Demethylmenaquinol + Diphosphate + CO2 (R10757, EC 2.5.1.74). Catalysed by 1,4-dihydroxy-2-naphthoate polyprenyltransferase: SE451236_00435.
(9) Demethylmenaquinol <=> Menaquinol. Demethylmenaquinol + S-Adenosyl-L-methionine <=> Menaquinol + S-Adenosyl-L-homocysteine (R09736, EC 2.1.1.163). Catalysed by demethylmenaquinone methyltransferase / 2-methoxy-6-polyprenyl-1,4-benzoquinol methylase: ubiE (SE451236_01045).

Reaction sequence 6:
(1) Chorismate <=> 4-Hydroxybenzoate. 4-Hydroxybenzoate + Pyruvate <=> Chorismate (R01302, EC 4.1.3.40). Catalysed by chorismate lyase: ubiC (SE451236_04200).
(2) 4-Hydroxybenzoate + all-trans-Polyprenyl diphosphate <=> 4-Hydroxy-3-polyprenylbenzoate. all-trans-Polyprenyl diphosphate + 4-Hydroxybenzoate <=> 4-Hydroxy-3-polyprenylbenzoate + Diphosphate (R05000, EC 2.5.1.39). Catalysed by 4-hydroxybenzoate polyprenyltransferase: ubiA (SE451236_04205).
(3) 4-Hydroxy-3-polyprenylbenzoate <=> 2-Polyprenylphenol. 2-Polyprenylphenol + CO2 <=> 4-Hydroxy-3-polyprenylbenzoate (R04985, EC 4.1.1.98). Catalysed by 4-hydroxy-3-polyprenylbenzoate decarboxylase: SE451236_01005; flavin prenyltransferase: SE451236_17980, SE451236_20700.
(4) 2-Polyprenylphenol <=> 2-Polyprenyl-6-hydroxyphenol. 2-Polyprenylphenol + NADPH + H+ + Oxygen <=> 2-Polyprenyl-6-hydroxyphenol + NADP+ + H2O (R08768, EC 1.14.13.240). Catalysed by 2-polyprenylphenol 6-hydroxylase: SE451236_21390.
(5) 2-Polyprenyl-6-hydroxyphenol <=> 2-Polyprenyl-6-methoxyphenol. 2-Polyprenyl-6-hydroxyphenol + S-Adenosyl-L-methionine <=> 2-Polyprenyl-6-methoxyphenol + S-Adenosyl-L-homocysteine (R08769, EC 2.1.1.222). Catalysed by 2-polyprenyl-6-hydroxyphenyl methylase / 3-demethylubiquinone-9 3-methyltransferase: SE451236_17575.
(6) 2-Polyprenyl-6-methoxyphenol <=> 2-Methoxy-6-all-trans-polyprenyl-1,4-benzoquinol. 2-Polyprenyl-6-methoxyphenol + Oxygen <=> 2-Methoxy-6-all-trans-polyprenyl-1,4-benzoquinol + H2O (R12658, EC 1.14.13.-). Catalysed by 2-octaprenyl-6-methoxyphenol hydroxylase: SE451236_21395.
(7) 2-Methoxy-6-all-trans-polyprenyl-1,4-benzoquinol <=> 5-Methoxy-2-methyl-3-(all-trans-polyprenyl)benzene-1,4-diol. S-Adenosyl-L-methionine + 2-Methoxy-6-all-trans-polyprenyl-1,4-benzoquinol <=> S-Adenosyl-L-homocysteine + 5-Methoxy-2-methyl-3-(all-trans-polyprenyl)benzene-1,4-diol (R09737, EC 2.1.1.201). Catalysed by demethylmenaquinone methyltransferase / 2-methoxy-6-polyprenyl-1,4-benzoquinol methylase: ubiE.
(8) 5-Methoxy-2-methyl-3-(all-trans-polyprenyl)benzene-1,4-diol <=> 3-Demethylubiquinol. 5-Methoxy-2-methyl-3-(all-trans-polyprenyl)benzene-1,4-diol + Reduced acceptor + Oxygen <=> 3-Demethylubiquinol + Acceptor + H2O (R12067, EC 1.14.99.60). Catalysed by 3-demethoxyubiquinol 3-hydroxylase: ubiF (SE451236_09380).
(9) 3-Demethylubiquinol <=> Ubiquinol. S-Adenosyl-L-methionine + 3-Demethylubiquinol <=> S-Adenosyl-L-homocysteine + Ubiquinol (R12657, EC 2.1.1.64). Catalysed by 2-polyprenyl-6-hydroxyphenyl methylase / 3-demethylubiquinone-9 3-methyltransferase: SE451236_17575.

Reaction sequence 7:
(1) D-Glyceraldehyde 3-phosphate + Pyruvate <=> 1-Deoxy-D-xylulose 5-phosphate. Pyruvate + D-Glyceraldehyde 3-phosphate <=> 1-Deoxy-D-xylulose 5-phosphate + CO2 (R05636, EC 2.2.1.7). Catalysed by 1-deoxy-D-xylulose-5-phosphate synthase: SE451236_08130.
(2) 1-Deoxy-D-xylulose 5-phosphate <=> 2-C-Methyl-D-erythritol 4-phosphate. 2-C-Methyl-D-erythritol 4-phosphate + NADP+ <=> 1-Deoxy-D-xylulose 5-phosphate + NADPH + H+ (R05688, EC 1.1.1.267). Catalysed by 1-deoxy-D-xylulose-5-phosphate reductoisomerase: SE451236_07120.
(3) 2-C-Methyl-D-erythritol 4-phosphate <=> 4-(Cytidine 5'-diphospho)-2-C-methyl-D-erythritol. 2-C-Methyl-D-erythritol 4-phosphate + CTP <=> 4-(Cytidine 5'-diphospho)-2-C-methyl-D-erythritol + Diphosphate (R05633, EC 2.7.7.60). Catalysed by 2-C-methyl-D-erythritol 4-phosphate cytidylyltransferase: SE451236_20745.
(4) 4-(Cytidine 5'-diphospho)-2-C-methyl-D-erythritol <=> 2-Phospho-4-(cytidine 5'-diphospho)-2-C-methyl-D-erythritol. 4-(Cytidine 5'-diphospho)-2-C-methyl-D-erythritol + ATP <=> 2-Phospho-4-(cytidine 5'-diphospho)-2-C-methyl-D-erythritol + ADP (R05634, EC 2.7.1.148). Catalysed by 4-diphosphocytidyl-2-C-methyl-D-erythritol kinase: SE451236_14835.
(5) 2-Phospho-4-(cytidine 5'-diphospho)-2-C-methyl-D-erythritol <=> 2-C-Methyl-D-erythritol 2,4-cyclodiphosphate. 2-Phospho-4-(cytidine 5'-diphospho)-2-C-methyl-D-erythritol <=> 2-C-Methyl-D-erythritol 2,4-cyclodiphosphate + CMP (R05637, EC 4.6.1.12). Catalysed by 2-C-methyl-D-erythritol 2,4-cyclodiphosphate synthase: ispF (SE451236_20740).
(6) 2-C-Methyl-D-erythritol 2,4-cyclodiphosphate <=> 1-Hydroxy-2-methyl-2-butenyl 4-diphosphate. 2-C-Methyl-D-erythritol 2,4-cyclodiphosphate + 2 Reduced ferredoxin <=> 1-Hydroxy-2-methyl-2-butenyl 4-diphosphate + H2O + 2 Oxidized ferredoxin (R08689, EC 1.17.7.1). Catalysed by (E)-4-hydroxy-3-methylbut-2-enyl-diphosphate synthase: SE451236_18830. Alternatively: 1-Hydroxy-2-methyl-2-butenyl 4-diphosphate + H2O + Oxidized flavodoxin <=> 2-C-Methyl-D-erythritol 2,4-cyclodiphosphate + Reduced flavodoxin (R10859, EC 1.17.7.3). Catalysed by (E)-4-hydroxy-3-methylbut-2-enyl-diphosphate synthase: SE451236_18830.
(7) 1-Hydroxy-2-methyl-2-butenyl 4-diphosphate <=> Isopentenyl diphosphate. 1-Hydroxy-2-methyl-2-butenyl 4-diphosphate + 2 Reduced ferredoxin + 2 H+ <=> Isopentenyl diphosphate + 2 Oxidized ferredoxin + H2O (R05884, EC 1.17.7.4). Catalysed by 4-hydroxy-3-methylbut-2-en-1-yl diphosphate reductase: ispH (SE451236_06255).
(8) Isopentenyl diphosphate <=> Dimethylallyl diphosphate (R01123, EC 5.3.3.2). Catalysed by isopentenyl-diphosphate Delta-isomerase: SE451236_21300.

Reaction sequence 8:
(1) L-Glutamyl-tRNA(Glu) <=> (S)-4-Amino-5-oxopentanoate. Reaction R04109 (hemA), as in step 2 of reaction sequence 1.
(2) (S)-4-Amino-5-oxopentanoate <=> 5-Aminolevulinate. Reaction R02272 (SE451236_07030), as in step 3 of reaction sequence 1.
(3) 5-Aminolevulinate <=> Porphobilinogen. Reaction R00036 (SE451236_07870), as in step 4 of reaction sequence 1.
(4) Porphobilinogen <=> Hydroxymethylbilane. Reaction R00084 (hemC), as in step 5 of reaction sequence 1.
(5) Hydroxymethylbilane <=> Uroporphyrinogen III. Reaction R03165 (hemD), as in step 6 of reaction sequence 1.
(6) Uroporphyrinogen III <=> Precorrin 2. 2 S-Adenosyl-L-methionine + Uroporphyrinogen III <=> 2 S-Adenosyl-L-homocysteine + Precorrin 2 (R03194, EC 2.1.1.107). Catalysed by uroporphyrin-III C-methyltransferase / precorrin-2 dehydrogenase / sirohydrochlorin ferrochelatase: cysG (SE451236_03520); uroporphyrin-III C-methyltransferase: SE451236_01220.
(7) Precorrin 2 <=> Sirohydrochlorin. Precorrin 2 + NAD+ <=> Sirohydrochlorin + NADH + H+ (R03947, EC 1.3.1.76). Catalysed by uroporphyrin-III C-methyltransferase / precorrin-2 dehydrogenase / sirohydrochlorin ferrochelatase: cysG.
(8) Sirohydrochlorin <=> Siroheme. Siroheme + 2 H+ <=> Fe2+ + Sirohydrochlorin (R02864, EC 4.99.1.4). Catalysed by uroporphyrin-III C-methyltransferase / precorrin-2 dehydrogenase / sirohydrochlorin ferrochelatase: cysG.

Reaction sequence 9:
(1) Chorismate <=> 4-Hydroxybenzoate. Reaction R01302 (ubiC), as in step 1 of reaction sequence 6.
(2) 4-Hydroxybenzoate + all-trans-Polyprenyl diphosphate <=> 4-Hydroxy-3-polyprenylbenzoate. Reaction R05000 (ubiA), as in step 2 of reaction sequence 6.
(3) 4-Hydroxy-3-polyprenylbenzoate <=> 2-Polyprenylphenol. Reaction R04985 (SE451236_01005, SE451236_17980, SE451236_20700), as in step 3 of reaction sequence 6.
(4) 2-Polyprenylphenol <=> 2-Polyprenyl-6-hydroxyphenol. 2-Polyprenylphenol + Prephenate + Acceptor <=> 2-Polyprenyl-6-hydroxyphenol + Phenylpyruvate + CO2 + Reduced acceptor (R13439, EC 1.97.1.15). Catalysed by 2-(all-trans-polyprenyl)phenol 6-hydroxylase (prephenate) UbiU: SE451236_22465; 2-(all-trans-polyprenyl)phenol 6-hydroxylase (prephenate) UbiV: SE451236_22470.
(5) 2-Polyprenyl-6-hydroxyphenol <=> 2-Polyprenyl-6-methoxyphenol. Reaction R08769 (SE451236_17575), as in step 5 of reaction sequence 6.
(6) 2-Polyprenyl-6-methoxyphenol <=> 2-Methoxy-6-all-trans-polyprenyl-1,4-benzoquinol. 2-Polyprenyl-6-methoxyphenol + Prephenate + Acceptor <=> 2-Methoxy-6-all-trans-polyprenyl-1,4-benzoquinol + Phenylpyruvate + CO2 + Reduced acceptor (R13440, EC 1.97.1.15). Catalysed by 2-(all-trans-polyprenyl)phenol 6-hydroxylase (prephenate) UbiU: SE451236_22465; 2-(all-trans-polyprenyl)phenol 6-hydroxylase (prephenate) UbiV: SE451236_22470.
(7) 2-Methoxy-6-all-trans-polyprenyl-1,4-benzoquinol <=> 5-Methoxy-2-methyl-3-(all-trans-polyprenyl)benzene-1,4-diol. Reaction R09737 (ubiE), as in step 7 of reaction sequence 6.
(8) 5-Methoxy-2-methyl-3-(all-trans-polyprenyl)benzene-1,4-diol <=> 3-Demethylubiquinol. 5-Methoxy-2-methyl-3-(all-trans-polyprenyl)benzene-1,4-diol + Prephenate + Acceptor <=> 3-Demethylubiquinol + Phenylpyruvate + CO2 + Reduced acceptor (R13441, EC 1.97.1.15). Catalysed by 2-(all-trans-polyprenyl)phenol 6-hydroxylase (prephenate) UbiU: SE451236_22465; 2-(all-trans-polyprenyl)phenol 6-hydroxylase (prephenate) UbiV: SE451236_22470.
(9) 3-Demethylubiquinol <=> Ubiquinol. Reaction R12657 (SE451236_17575), as in step 9 of reaction sequence 6.

Reaction sequence 10:
(1) Phosphoenolpyruvate + D-Erythrose 4-phosphate <=> 2-Dehydro-3-deoxy-D-arabino-heptonate 7-phosphate. Phosphoenolpyruvate + D-Erythrose 4-phosphate + H2O <=> 2-Dehydro-3-deoxy-D-arabino-heptonate 7-phosphate + Orthophosphate (R01826, EC 2.5.1.54). Catalysed by 3-deoxy-7-phosphoheptulonate synthase: SE451236_09830, SE451236_12600, SE451236_19590.
(2) 2-Dehydro-3-deoxy-D-arabino-heptonate 7-phosphate <=> 3-Dehydroquinate. 2-Dehydro-3-deoxy-D-arabino-heptonate 7-phosphate <=> 3-Dehydroquinate + Orthophosphate (R03083, EC 4.2.3.4). Catalysed by 3-dehydroquinate synthase: aroB (SE451236_03475).
(3) 3-Dehydroquinate <=> 3-Dehydroshikimate. 3-Dehydroquinate <=> 3-Dehydroshikimate + H2O (R03084, EC 4.2.1.10). Catalysed by 3-dehydroquinate dehydratase I: SE451236_12660.
(4) 3-Dehydroshikimate <=> Shikimate. Shikimate + NADP+ <=> 3-Dehydroshikimate + NADPH + H+ (R02413, EC 1.1.1.25, 1.1.1.282). Catalysed by shikimate dehydrogenase: SE451236_01600, SE451236_03890; quinate/shikimate dehydrogenase: SE451236_12665.
(5) Shikimate <=> Shikimate 3-phosphate. ATP + Shikimate <=> ADP + Shikimate 3-phosphate (R02412, EC 2.7.1.71). Catalysed by shikimate kinase: aroK (SE451236_03470), aroL (SE451236_07955).
(6) Shikimate 3-phosphate <=> 5-O-(1-Carboxyvinyl)-3-phosphoshikimate. Phosphoenolpyruvate + Shikimate 3-phosphate <=> Orthophosphate + 5-O-(1-Carboxyvinyl)-3-phosphoshikimate (R03460, EC 2.5.1.19). Catalysed by 3-phosphoshikimate 1-carboxyvinyltransferase: SE451236_10725.
(7) 5-O-(1-Carboxyvinyl)-3-phosphoshikimate <=> Chorismate. 5-O-(1-Carboxyvinyl)-3-phosphoshikimate <=> Chorismate + Orthophosphate (R01714, EC 4.2.3.5). Catalysed by chorismate synthase: SE451236_18125.

Reaction sequence 11:
(1) Chorismate <=> Anthranilate. Chorismate + Ammonia <=> Anthranilate + Pyruvate + H2O (R00985, EC 4.1.3.27). Catalysed by anthranilate synthase component I: SE451236_14555; anthranilate synthase/phosphoribosyltransferase: SE451236_14560. Alternatively: Chorismate + L-Glutamine <=> Anthranilate + Pyruvate + L-Glutamate (R00986, EC 4.1.3.27). Catalysed by anthranilate synthase component I: SE451236_14555; anthranilate synthase/phosphoribosyltransferase: SE451236_14560.
(2) Anthranilate <=> N-(5-Phospho-D-ribosyl)anthranilate. N-(5-Phospho-D-ribosyl)anthranilate + Diphosphate <=> Anthranilate + 5-Phospho-alpha-D-ribose 1-diphosphate (R01073, EC 2.4.2.18). Catalysed by anthranilate synthase/phosphoribosyltransferase: SE451236_14560.
(3) N-(5-Phospho-D-ribosyl)anthranilate <=> 1-(2-Carboxyphenylamino)-1-deoxy-D-ribulose 5-phosphate (R03509, EC 5.3.1.24). Catalysed by indole-3-glycerol phosphate synthase / phosphoribosylanthranilate isomerase: SE451236_14565.
(4) 1-(2-Carboxyphenylamino)-1-deoxy-D-ribulose 5-phosphate <=> Indoleglycerol phosphate. 1-(2-Carboxyphenylamino)-1-deoxy-D-ribulose 5-phosphate <=> Indoleglycerol phosphate + CO2 + H2O (R03508, EC 4.1.1.48). Catalysed by indole-3-glycerol phosphate synthase / phosphoribosylanthranilate isomerase: SE451236_14565.
(5) Indoleglycerol phosphate <=> L-Tryptophan. L-Serine + Indoleglycerol phosphate <=> L-Tryptophan + D-Glyceraldehyde 3-phosphate + H2O (R02722, EC 4.2.1.20). Catalysed by tryptophan synthase alpha chain: SE451236_14575; tryptophan synthase beta chain: SE451236_14570.

Reaction sequence 12:
(1) Acetyl-CoA + Oxaloacetate <=> Citrate. Citrate + CoA <=> Acetyl-CoA + H2O + Oxaloacetate (R00351, EC 2.3.3.1, 2.3.3.5). Catalysed by citrate synthase: gltA (SE451236_09675); 2-methylcitrate synthase: SE451236_07855.
(2) Citrate <=> cis-Aconitate. Citrate <=> cis-Aconitate + H2O (R01325, EC 4.2.1.3). Catalysed by aconitate hydratase: SE451236_14495; aconitate hydratase 2 / 2-methylisocitrate dehydratase: SE451236_06810.
(3) cis-Aconitate <=> Isocitrate. Isocitrate <=> cis-Aconitate + H2O (R01900, EC 4.2.1.3). Catalysed by aconitate hydratase: SE451236_14495; aconitate hydratase 2 / 2-methylisocitrate dehydratase: SE451236_06810.
(4) Isocitrate <=> Glyoxylate. Isocitrate <=> Succinate + Glyoxylate (R00479, EC 4.1.3.1). Catalysed by isocitrate/methylisocitrate lyase: SE451236_03950.
(5) Acetyl-CoA + Glyoxylate <=> (S)-Malate. (S)-Malate + CoA <=> Acetyl-CoA + H2O + Glyoxylate (R00472, EC 2.3.3.9). Catalysed by malate synthase: SE451236_03945.
(6) (S)-Malate <=> Oxaloacetate. (S)-Malate + NAD+ <=> Oxaloacetate + NADH + H+ (R00342, EC 1.1.1.37). Catalysed by malate dehydrogenase: SE451236_22910.

Reaction sequence 13:
(1) L-Aspartate <=> 4-Phospho-L-aspartate. ATP + L-Aspartate <=> ADP + 4-Phospho-L-aspartate (R00480, EC 2.7.2.4). Catalysed by aspartate kinase: SE451236_04135; bifunctional aspartokinase / homoserine dehydrogenase 1: thrA (SE451236_06020); bifunctional aspartokinase / homoserine dehydrogenase 2: metL (SE451236_00380).
(2) 4-Phospho-L-aspartate <=> L-Aspartate 4-semialdehyde. L-Aspartate 4-semialdehyde + Orthophosphate + NADP+ <=> 4-Phospho-L-aspartate + NADPH + H+ (R02291, EC 1.2.1.11). Catalysed by aspartate-semialdehyde dehydrogenase: SE451236_03215.
(3) L-Aspartate 4-semialdehyde <=> L-Homoserine. L-Homoserine + NAD+ <=> L-Aspartate 4-semialdehyde + NADH + H+ (R01773, EC 1.1.1.3). Catalysed by bifunctional aspartokinase / homoserine dehydrogenase 1: thrA; bifunctional aspartokinase / homoserine dehydrogenase 2: metL. Alternatively: L-Homoserine + NADP+ <=> L-Aspartate 4-semialdehyde + NADPH + H+ (R01775, EC 1.1.1.3). Catalysed by bifunctional aspartokinase / homoserine dehydrogenase 1: thrA; bifunctional aspartokinase / homoserine dehydrogenase 2: metL.

Name of this pathway: Biosynthesis of secondary metabolites - Salmonella enterica subsp. enterica serovar 4,[5],12:i:- 08-1736
KEGG pathway seen01110
Class: Pathway map
